Organism: Rattus norvegicus
Category: Metabolite Pathway / Metabolic

## Description
A triglyceride (TG, triacylglycerol, TAG, or triacylglyceride) is an ester derived from glycerol and three fatty acids. Triglycerides are the main constituents of body fat in humans and other animals, as well as vegetable fat. They are also present in the blood to enable the bidirectional transference of adipose fat and blood glucose from the liver, and are a major component of human skin oils (Wikipedia). De novo biosynthesis of triglycerides is also known as the phosphatidic acid pathway, and it is mainly associated with the liver and adipose tissue. All membrane-localized enzymes are coloured dark green in the image. First, dihydroxyacetone phosphate (or glycerone phosphate) from glycolysis is used by the cytosolic enzyme glycerol-3-phosphate dehydrogenase [NAD(+)] to synthesize sn-glycerol 3-phosphate. Second, the mitochondrial outer membrane enzyme glycerol-3-phosphate acyltransferase esterifies an acyl-group to the sn-1 position of sn-glycerol 3-phosphate to form 1-acyl-sn-glycerol 3-phosphate (lysophosphatidic acid or LPA). The next three steps are localized to the endoplasmic reticulum membrane. The enzyme 1-acyl-sn-glycerol-3-phosphate acyltransferase converts LPA into phosphatidic acid (1,2-diacyl-sn-glycerol 3-phosphate) by esterifying an acyl-group to the sn-2 position of the glycerol backbone. Next, magnesium-dependent phosphatidate phosphatase catalyzes the conversion of phosphatidic acid into diacylglycerol. Last, the enzyme diacylglycerol O-acyltransferase synthesizes triacylglycerol from diacylglycerol and a fatty acyl-CoA.

## Steps
1. NADH + Dihydroxyacetone phosphate + Hydrogen Ion => NAD + Glycerol 3-phosphate; catalysed by Glycerol-3-phosphate dehydrogenase [NAD(+)], cytoplasmic (Gpd1l)
2. Octanoyl-CoA + Glycerol 3-phosphate => Coenzyme A + LPA(8:0/0:0); catalysed by Glycerol-3-phosphate acyltransferase 2, mitochondrial (Gpat2)
3. Transport: LPA(8:0/0:0) [Mitochondrial Outer Membrane] => LPA(8:0/0:0) [Endoplasmic Reticulum Membrane]
4. LPA(8:0/0:0) + Isooctadecanoyl-CoA => Coenzyme A + PA(8:0/i-18:0); catalysed by 1-acylglycerol-3-phosphate O-acyltransferase 1
5. Water + PA(8:0/i-18:0) => DG(8:0/i-18:0/0:0) + Phosphate; catalysed by Lipin 2
6. DG(8:0/i-18:0/0:0) + Isoeicosanoyl-CoA => Coenzyme A + TG(8:0/i-18:0/i-20:0); catalysed by Diacylglycerol O-acyltransferase (Dgat1)

## Linked pathways
Glycolysis via Dihydroxyacetone phosphate

## Proteins
Glycerol-3-phosphate dehydrogenase [NAD(+)] (Gpd1l, D3ZAP9); Glycerol-3-phosphate acyltransferase 2, mitochondrial (Gpat2, D3ZI76); 1-acylglycerol-3-phosphate O-acyltransferase 1; Lipin 2; Diacylglycerol O-acyltransferase 1 (Dgat1, Q9ERM3)

## Metabolites
Coenzyme A; DG(8:0/i-18:0/0:0); Dihydroxyacetone phosphate; Glycerol 3-phosphate; Hydrogen Ion; Isoeicosanoyl-CoA; Isooctadecanoyl-CoA; LPA(8:0/0:0); NAD; NADH; Octanoyl-CoA; PA(8:0/i-18:0); Phosphate; TG(8:0/i-18:0/i-20:0); Water

## References
PMID 15057822, PMID 22673903

Pathway: De Novo Triacylglycerol Biosynthesis TG(8:0/i-18:0/i-20:0) (SMP0106641, PW107682)